Generated by homology with MetaCyc database (JunGeng/Microbiota-D3): mixed acid fermentation
Organism: Lactobacillus johnsonii ATCC 33200
8 reactions and 8 genes.

- (S)-malate <=> fumarate + H2O in the system. fumarase;fumarate hydratase;fumarase C;fumarase A;fumarase B (EC 4.2.1.2), encoded by WP_034525120.1. Rhea 12463; KEGG R01082.
- ethanol + NAD+ <=> acetaldehyde + NADH + H+ in the system. alcohol dehydrogenase;ethanol dehydrogenase;NAD-dependent alcohol dehydrogenase;ethanol:NAD+ oxidoreductase (EC 1.1.1.1), encoded by WP_004893369.1. Rhea 25293; KEGG R00754.
- acetaldehyde + CoA + NAD+ <=> acetyl-CoA + NADH + H+ in the system. acetaldehyde dehydrogenase (acylating);acetaldehyde dehydrogenase (acetylating);acylating aldehyde dehydrogenase (EC 1.2.1.10), encoded by WP_004893369.1. Rhea 23291; KEGG R00228.
- acetyl-CoA + phosphate <=> acetyl phosphate + CoA in the system. phosphate acetyltransferase;phosphotransacetylase (EC 2.3.1.8), encoded by WP_004893980.1. Rhea 19524; KEGG R00230.
- acetate + ATP <=> acetyl phosphate + ADP in the system. acetate kinase (EC 2.7.2.1), encoded by WP_004894055.1 or WP_004895664.1. Rhea 11355; KEGG R00315.
- ADP + phosphoenolpyruvate + H+ => ATP + pyruvate in the system. pyruvate kinase (EC 2.7.1.40), encoded by WP_004894478.1. Rhea 18157; KEGG R00200.
- NADH + H+ + pyruvate => (R)-lactate + NAD+ in the system. D-lactate dehydrogenase (EC 1.1.1.28), encoded by WP_004896265.1. Rhea 16371; KEGG R00704.
- hydrogencarbonate + phosphoenolpyruvate => oxaloacetate + phosphate in the system. phosphoenolpyruvate carboxylase (EC 4.1.1.31), encoded by WP_004895013.1. KEGG R00345.

Genes: WP_034525120.1, WP_004896265.1, WP_004893369.1, WP_004894055.1, WP_004895664.1, WP_004893980.1, WP_004894478.1, WP_004895013.1